A KEGG organism pathway
Organism: Neisseria meningitidis alpha710 (serogroup B) (Prokaryotes > Bacteria > Betaproteobacteria > Neisseria)
Projected from a reference pathway through KEGG orthologs, so not all of it need apply to this organism.

## Reaction sequence 1
Step 1: Acetyl-CoA <=> Acetyl phosphate. Acetyl-CoA + Orthophosphate <=> CoA + Acetyl phosphate (R00230, EC 2.3.1.8). Catalysed by phosphate acetyltransferase: hisH (NMBB_0706).
Step 2: Acetyl phosphate <=> Acetate. ATP + Acetate <=> ADP + Acetyl phosphate (R00315, EC 2.7.2.1). Catalysed by acetate kinase: NMBB_0479, NMBB_1746.

## Further reactions
* L-Glutamate => 2-Oxoglutarate. L-Glutamate + NAD+ + H2O <=> 2-Oxoglutarate + Ammonia + NADH + H+ (R00243, EC 1.4.1.2). Catalysed by glutamate dehydrogenase: gluD (NMBB_1068).
* Taurine => 5-L-Glutamyl-taurine. (5-L-Glutamyl)-peptide + Taurine <=> Peptide + 5-L-Glutamyl-taurine (R01687, EC 2.3.2.2). Catalysed by gamma-glutamyltranspeptidase / glutathione hydrolase: NMBB_1185.

## Compounds on the reference map, across all species
Pyruvate; Acetyl-CoA; L-Glutamate; 2-Oxoglutarate; Acetate; L-Alanine; Acetaldehyde; Sulfite; L-Cysteine; Acetyl phosphate; Taurine; L-Cysteate; Hypotaurine; Sulfoacetaldehyde; 3-Sulfino-L-alanine; Cysteamine; Taurocyamine; N-Phosphotaurocyamine; Taurocholate; 2-Hydroxyethanesulfonate; 5-L-Glutamyl-taurine; Aminoacetaldehyde; Sulfoacetate; Sulfoacetyl-CoA

This pathway is Taurine and hypotaurine metabolism - Neisseria meningitidis alpha710 (serogroup B).
KEGG pathway nmp00430
Class: Metabolism > Metabolism of other amino acids

## Modules complete in this genome
* Phosphate acetyltransferase-acetate kinase pathway, acetyl-CoA => acetate (M00579)

## Related pathways
* Cysteine and methionine metabolism; Cyanoamino acid metabolism; Glutathione metabolism; Pyruvate metabolism; Sulfur metabolism
